2702.438 (emmamglass/bacterialvaginosis_interactions): Drug metabolism - cytochrome P450
Organism: Gardnerella vaginalis
4 reactions and 2 genes.
The model file names no subsystems; reactions are grouped by the subsystem or pathway that their identifiers have in BiGG, VMH, KEGG or MetaCyc, so a group may be only a fragment of its pathway.
Gene identifiers with a prefix, such as gvg:HMPREF0421_20841, appear to be sequence matches in KEGG and can belong to other species.

reaction | equation | compartment | EC | gene rule | PMID
rxn11834_c: 2-phenyl-1,3-propanediol monocarbamate:NAD+ oxidoreductase | 2-Phenyl-1,3-propanediol monocarbamate + NAD ⇌ 3-Carbamoyl-2-phenylpropionaldehyde + NADH + H+ | cytosol | 1.1.1.1 | gvg:HMPREF0421_20841 | -
rxn11838_c: 4-hydroxy-5-phenyltetrahydro-1,3-oxazin-2-one:NAD+ oxidoreductase | 4-Hydroxy-5-phenyltetrahydro-1,3-oxazin-2-one + NAD → 5-Phenyl-1,3-oxazinane-2,4-dione + NADH + H+ | cytosol | 1.1.1.1 | gvg:HMPREF0421_20841 | -
rxn11809_c: alcophosphamide:NAD+ oxidoreductase | Aldophosphamide + NADH + H+ ⇌ Alcophosphamide + NAD | cytosol | 1.1.1.1 | gvg:HMPREF0421_20841 | -
rxn11808_c: 4-Glutathionyl Cyclophosphamide Hydrolase | GSH + Aldophosphamide ⇌ 4-Glutathionyl cyclophosphamide + H2O | cytosol | 2.5.1.18 | abs:AZOBR_p1130155 | -

Genes: gvg:HMPREF0421_20841, abs:AZOBR_p1130155